484882.0 (lanl/friendlyNets): Benzoate degradation
Organism: Falsiroseomonas stagni
13 reactions and 31 genes.
The model file names no subsystems; reactions are grouped by the subsystem or pathway that their identifiers have in BiGG, VMH, KEGG or MetaCyc, so a group may be only a fragment of its pathway.

reaction | equation | compartment | EC | gene rule | PMID
(S)-3-Hydroxybutanoyl-CoA:NADP+ oxidoreductase | NADP + (S)-3-Hydroxybutyryl-CoA <=> NADPH + Acetoacetyl-CoA + H+ | cytosol | 1.1.1.157 | SFK46191.1 or SFK96246.1 | -
4-hydroxybenzoate,NADPH:oxygen oxidoreductase (3-hydroxylating) | 4-Hydroxybenzoate + NADPH + O2 + H+ => Protocatechuate + H2O + NADP | cytosol | 1.14.13.2, 1.14.13.33 | SFK88048.1 | -
Protocatechuate:oxygen 3,4-oxidoreductase (decyclizing) | O2 + Protocatechuate => 3-Carboxy-cis,cis-muconate + 2 H+ | cytosol | 1.13.11.3 | SFK88624.1 or SFK37517.1 or SFK78161.1 or SFK88612.1 or SFK37311.1 or SFK37501.1 or SFK78134.1 | -
2-Carboxy-2,5-dihydro-5-oxofuran-2-acetate lyase (decyclizing) | 4-Carboxymuconolactone <=> H+ + 3-Carboxy-cis,cis-muconate | cytosol | 5.5.1.2 | SFK37530.1 | -
2-hydroxymuconate-semialdehyde formylhydrolase | Formate + H+ + Oxopent-4-enoate <=> H2O + 2-Hydroxymuconic semialdehyde | cytosol | 3.7.1.9 | SFL02845.1 | -
benzoate 1,2-dioxygenase | Benzoate + NADH + O2 + H+ => NAD + cis-1,2-dihydroxybenzoate | cytosol | 1.14.12.10 | SFL13085.1 or SFL13073.1 or SFL13063.1 | -
(1R,6S)-1,6-dihydroxycyclohexa-2,4-diene-1-carboxylate:NAD+ oxidoreductase (decarboxylating) | cis-1,2-dihydroxybenzoate + NAD => NADH + CO2 + Catechol | cytosol | 1.3.1.25 | SFL13048.1 | -
Catechol:oxygen 2,3-oxidoreductase(decyclizing) | O2 + Catechol => 2-Hydroxymuconic semialdehyde + H+ | cytosol | 1.13.11.2 | SFK21130.1 | -
Catechol:oxygen 1,2-oxidoreductase(decyclizing) | O2 + Catechol => 2 H+ + cis,cis-Muconate | cytosol | 1.13.11.1 | SFL13037.1 | -
4-Carboxymuconolactone carboxy-lyase | 4-Carboxymuconolactone + H+ => CO2 + 3-oxoadipate-enol-lactone | cytosol | 4.1.1.44 | SFK37490.1 | -
4-Carboxymethylbut-3-en-4-olide enol-lactonohydrolase | H2O + 3-oxoadipate-enol-lactone => H+ + 3-Oxoadipate | cytosol | 3.1.1.24 | SFK21038.1 or SFL01315.1 or SFL06848.1 or SFK91123.1 or SFK60664.1 or SFK90244.1 or SFL12943.1 or SFL11495.1 | -
Succinyl-CoA:3-oxoadipate CoA-transferase | 3-Oxoadipate + 5 H+ + Succinyl-CoA <=> 3-Oxoadipyl-CoA + Succinate | cytosol | 2.8.3.6 | SFK51824.1 or SFK19927.1 or SFK19917.1 or SFK51809.1 | -
rxn03898 | NADPH + O2 + H+ + Benzoate => NADP + cis-1,2-dihydroxybenzoate | cytosol | 1.14.12.10 | SFL13085.1 or SFL13073.1 | -

Genes: SFK46191.1, SFK96246.1, SFK21130.1, SFK88048.1, SFL13048.1, SFL13037.1, SFK51824.1, SFK19927.1, SFK19917.1, SFK51809.1, SFL02845.1, SFL13085.1, SFL13073.1, SFL13063.1, SFK88624.1, SFK37517.1, SFK78161.1, SFK88612.1, SFK37311.1, SFK37501.1, SFK78134.1, SFK37490.1, SFK37530.1, SFK21038.1, SFL01315.1, SFL06848.1, SFK91123.1, SFK60664.1, SFK90244.1, SFL12943.1, SFL11495.1